AGORA 1.03 Brevibacterium linens BL2: Transport, extracellular
Organism: Brevibacterium linens BL2
138 reactions and 114 genes.

- meso-2,6-Diaminoheptanedioate [extracellular space] + H+ [extracellular space] <=> meso-2,6-Diaminoheptanedioate [cytosol] + H+ [cytosol]. meso-2,6-Diaminoheptanedioate transport via proton symport, reversible, no gene assigned.
- 2-Hydroxyphenylacetate [extracellular space] + H+ [extracellular space] <=> 2-Hydroxyphenylacetate [cytosol] + H+ [cytosol]. 2-Hydroxyphenylacetate transport in via proton symport reversible, no gene assigned.
- 3-methyl-2-oxopentanoate [extracellular space] + H+ [extracellular space] <=> 3-methyl-2-oxopentanoate [cytosol] + H+ [cytosol]. 3-Methyl-2-oxopentanoate transport via proton symport reversible, no gene assigned.
- 4-Aminobenzoate [extracellular space] + H+ [extracellular space] => 4-Aminobenzoate [cytosol] + H+ [cytosol]. 4-aminobenzoic acid transport via proton symport, no gene assigned.
- 4-hydroxybenzoate [extracellular space] + H+ [extracellular space] <=> 4-hydroxybenzoate [cytosol] + H+ [cytosol]. 4-Hydroxybenzoate transport via proton symport, encoded by unknown gene.
- (4-hydroxyphenyl)acetaldehyde [extracellular space] + H+ [extracellular space] <=> (4-hydroxyphenyl)acetaldehyde [cytosol] + H+ [cytosol]. (4-hydroxyphenyl)acetaldehyde transport in via proton symport reversible, no gene assigned.
- 4-Aminobutanoate [extracellular space] + H+ [extracellular space] <=> 4-Aminobutanoate [cytosol] + H+ [cytosol]. Transport of 4-Aminobutyrate  via Proton Symport, Reversible, encoded by g.878.peg.1115.
- acetoacetate [extracellular space] + H+ [extracellular space] <=> acetoacetate [cytosol] + H+ [cytosol]. Acetoacetate Transport via Proton Symport, encoded by g.878.peg.3877.
- acetaldehyde [extracellular space] <=> acetaldehyde [cytosol]. Acetaldehyde Reversible Transport, no gene assigned.
- acetate [extracellular space] <=> acetate [cytosol]. acetate transporter, no gene assigned.
- L-alanyl-L-aspartate [extracellular space] + ATP [cytosol] + H2O [cytosol] => ADP [cytosol] + L-alanyl-L-aspartate [cytosol] + H+ [cytosol] + phosphate [cytosol]. L-alanyl-L-aspartate transport via ABC system, encoded by g.878.peg.3614 or (g.878.peg.943 or g.878.peg.3314 or g.878.peg.3177 or g.878.peg.926 or g.878.peg.1725) or g.878.peg.3766 or (g.878.peg.3212 or g.878.peg.305 or g.878.peg.1880).
- L-alanyl-L-glutamine [extracellular space] + ATP [cytosol] + H2O [cytosol] => ADP [cytosol] + L-alanyl-L-glutamine [cytosol] + H+ [cytosol] + phosphate [cytosol]. L-alanyl-L-glutamine transport via ABC system, encoded by g.878.peg.3614 or (g.878.peg.3314 or g.878.peg.3177 or g.878.peg.926 or g.878.peg.943 or g.878.peg.1725) or g.878.peg.3766 or (g.878.peg.1880 or g.878.peg.3212 or g.878.peg.305).
- L-alanyl-L-glutamate [extracellular space] + ATP [cytosol] + H2O [cytosol] => ADP [cytosol] + L-alanyl-L-glutamate [cytosol] + H+ [cytosol] + phosphate [cytosol]. L-alanyl-L-glutamate transport via ABC system, encoded by g.878.peg.3614 or (g.878.peg.3177 or g.878.peg.3314 or g.878.peg.926 or g.878.peg.943 or g.878.peg.1725) or g.878.peg.3766 or (g.878.peg.1880 or g.878.peg.3212 or g.878.peg.305).
- L-alanylglycine [extracellular space] + ATP [cytosol] + H2O [cytosol] => ADP [cytosol] + L-alanylglycine [cytosol] + H+ [cytosol] + phosphate [cytosol]. L-alanylglycine transport via ABC system, encoded by g.878.peg.3614 or (g.878.peg.1725 or g.878.peg.943 or g.878.peg.3314 or g.878.peg.3177 or g.878.peg.926) or g.878.peg.3766 or (g.878.peg.1880 or g.878.peg.3212 or g.878.peg.305).
- L-alanyl-L-histidine [extracellular space] + ATP [cytosol] + H2O [cytosol] => ADP [cytosol] + L-alanyl-L-histidine [cytosol] + H+ [cytosol] + phosphate [cytosol]. L-alanyl-L-histidine transport via ABC system, encoded by g.878.peg.3614 or (g.878.peg.943 or g.878.peg.926 or g.878.peg.3177 or g.878.peg.3314 or g.878.peg.1725) or g.878.peg.3766 or (g.878.peg.1880 or g.878.peg.3212 or g.878.peg.305).
- L-alanyl-L-leucine [extracellular space] + ATP [cytosol] + H2O [cytosol] => ADP [cytosol] + L-alanyl-L-leucine [cytosol] + H+ [cytosol] + phosphate [cytosol]. L-alanyl-L-leucine transport via ABC system, encoded by g.878.peg.3614 or (g.878.peg.1725 or g.878.peg.3177 or g.878.peg.3314 or g.878.peg.926 or g.878.peg.943) or g.878.peg.3766 or (g.878.peg.1880 or g.878.peg.3212 or g.878.peg.305).
- L-alanyl-L-threonine [extracellular space] + ATP [cytosol] + H2O [cytosol] => ADP [cytosol] + L-alanyl-L-threonine [cytosol] + H+ [cytosol] + phosphate [cytosol]. L-alanyl-L-threonine transport via ABC system, encoded by g.878.peg.3614 or (g.878.peg.3177 or g.878.peg.3314 or g.878.peg.926 or g.878.peg.943 or g.878.peg.1725) or g.878.peg.3766 or (g.878.peg.1880 or g.878.peg.3212 or g.878.peg.305).
- L-alanine [extracellular space] + H+ [extracellular space] <=> L-alanine [cytosol] + H+ [cytosol]. L-Alanine Reversible Transport via Proton Symport, no gene assigned.
- L-alanine [extracellular space] + Sodium [extracellular space] <=> L-alanine [cytosol] + Sodium [cytosol]. Alanine-Sodium symporter, encoded by g.878.peg.3882.
- Allantoin [extracellular space] + H+ [extracellular space] <=> Allantoin [cytosol] + H+ [cytosol]. Allatoin transport in via proton symport, encoded by g.878.peg.1541.
- L-arabinose [extracellular space] + ATP [cytosol] + H2O [cytosol] => ADP [cytosol] + L-arabinose [cytosol] + H+ [cytosol] + phosphate [cytosol]. L-arabinose transport via ABC system (EC 3.6.3.17), encoded by g.878.peg.2548.
- L-argininium(1+) [extracellular space] + H+ [extracellular space] => L-argininium(1+) [cytosol] + H+ [cytosol]. L arginine transport in via proton symport, no gene assigned.
- Arsenobetaine [extracellular space] + H+ [extracellular space] <=> Arsenobetaine [cytosol] + H+ [cytosol]. arsenobetaine transport in via proton symport, encoded by g.878.peg.1871.
- L-asparagine [extracellular space] + H+ [extracellular space] <=> L-asparagine [cytosol] + H+ [cytosol]. L-asparagine reversible transport via proton symport, no gene assigned.
- L-aspartate(1-) [extracellular space] + H+ [extracellular space] <=> L-aspartate(1-) [cytosol] + H+ [cytosol]. L-aspartate reversible transport via proton symport, no gene assigned.
- ATP [cytosol] + Biotin [extracellular space] + H2O [cytosol] => ADP [cytosol] + Biotin [cytosol] + H+ [cytosol] + phosphate [cytosol]. Biotin transport via ABC system, encoded by g.878.peg.1928.
- butyrate [extracellular space] + H+ [extracellular space] => butyrate [cytosol] + H+ [cytosol]. Butyrate transport via proton symport, encoded by g.878.peg.3877.
- calcium(2+) [extracellular space] + H+ [cytosol] => calcium(2+) [cytosol] + H+ [extracellular space]. Calcium transport via proton antiport, irreversible, encoded by unknown gene.
- ATP [cytosol] + L-cysteinylglycine [extracellular space] + H2O [cytosol] => ADP [cytosol] + L-cysteinylglycine [cytosol] + H+ [cytosol] + phosphate [cytosol]. L-cysteinylglycine transport via ABC system, encoded by g.878.peg.3614 or (g.878.peg.926 or g.878.peg.3314 or g.878.peg.3177 or g.878.peg.943 or g.878.peg.1725) or g.878.peg.3766 or (g.878.peg.3212 or g.878.peg.1880 or g.878.peg.305).
- Choline [extracellular space] + H+ [extracellular space] <=> Choline [cytosol] + H+ [cytosol]. choline transport via proton symport, reversible, encoded by g.878.peg.1426 or g.878.peg.2526 or g.878.peg.3274 or g.878.peg.2789 or g.878.peg.936 or g.878.peg.3175.
- CO2 [extracellular space] <=> CO2 [cytosol]. CO2 Transporter via Diffusion, encoded by unknown gene.
- Co2+ [cytosol] <=> Co2+ [extracellular space]. cobalt transport in/out via permease (no H+), encoded by g.878.peg.1770.
- cytosine [extracellular space] + H+ [extracellular space] => cytosine [cytosol] + H+ [cytosol]. cytosine transport in via proton symport, encoded by g.878.peg.1541.
- L-cysteine [extracellular space] + H+ [extracellular space] <=> L-cysteine [cytosol] + H+ [cytosol]. L-cysteine reversible transport via proton symport, no gene assigned.
- ATP [cytosol] + Cu2+ [extracellular space] + H2O [cytosol] => ADP [cytosol] + Cu2+ [cytosol] + H+ [cytosol] + phosphate [cytosol]. Copper transport via ABC system (EC 3.6.3.4), encoded by unknown gene.
- Deoxycytidine [extracellular space] + H+ [extracellular space] <=> Deoxycytidine [cytosol] + H+ [cytosol]. deoxycytidine transport in via proton symport reversible, no gene assigned.
- 2-Dehydro-3-deoxy-D-gluconate [extracellular space] + H+ [extracellular space] <=> 2-Dehydro-3-deoxy-D-gluconate [cytosol] + H+ [cytosol]. 2-dehydro-3-deoxy-D-gluconate transport via proton symport, reversible, encoded by g.878.peg.2701.
- ATP [cytosol] + 2-deoxy-D-ribose [extracellular space] + H2O [cytosol] => ADP [cytosol] + 2-deoxy-D-ribose [cytosol] + H+ [cytosol] + phosphate [cytosol]. Deoxyribose transport via ABC system, encoded by g.878.peg.2896 and unknown gene and (g.878.peg.2142 or g.878.peg.3121 or g.878.peg.3736 or g.878.peg.2470) and unknown gene.
- H+ [extracellular space] + (R)-lactate [extracellular space] <=> H+ [cytosol] + (R)-lactate [cytosol]. D-Lactate Transport via Proton Symport, no gene assigned.
- ATP [cytosol] + Fe2+ [extracellular space] + H2O [cytosol] => ADP [cytosol] + Fe2+ [cytosol] + H+ [cytosol] + phosphate [cytosol]. iron (II) transport via ABC system, no gene assigned.
- 2 Fe2+ + H+ + NAD+ <=> 2 Fe3+ + NADH in the cytosol. Fe2 NAD oxidoreductase, encoded by g.878.peg.2788.
- ATP [cytosol] + Fe3+ [extracellular space] + H2O [cytosol] => ADP [cytosol] + Fe3+ [cytosol] + H+ [cytosol] + phosphate [cytosol]. iron (III) transport via ABC system (EC 3.6.3.30), encoded by unknown gene.
- ATP [cytosol] + Ferrichrome [extracellular space] + H2O [cytosol] => ADP [cytosol] + Ferrichrome [cytosol] + H+ [cytosol] + phosphate [cytosol]. Ferrichrome transport via ABC module, encoded by g.878.peg.3719 and g.878.peg.3267 and g.878.peg.3609 and unknown gene.
- Formate [extracellular space] + H+ [extracellular space] <=> Formate [cytosol] + H+ [cytosol]. formate transport in via proton symport, encoded by g.878.peg.1814.
- Fumarate [extracellular space] + H+ [extracellular space] <=> Fumarate [cytosol] + H+ [cytosol]. fumarate reversible transport via symport, encoded by g.878.peg.3801 or g.878.peg.1900 or g.878.peg.3107.
- glycolaldehyde [extracellular space] <=> glycolaldehyde [cytosol]. Glycoaldehydye reversible transport, no gene assigned.
- D-glucose [extracellular space] + H+ [extracellular space] => D-glucose [cytosol] + H+ [cytosol]. D-glucose transport in via proton symport, encoded by g.878.peg.26.
- ATP [cytosol] + L-glutamine [extracellular space] + H2O [cytosol] => ADP [cytosol] + L-glutamine [cytosol] + H+ [cytosol] + phosphate [cytosol]. L-glutamine transport via ABC system (EC 3.6.3.21), encoded by g.878.peg.617 and unknown genes.
- L-glutamine [extracellular space] + H+ [extracellular space] <=> L-glutamine [cytosol] + H+ [cytosol]. L-glutamine reversible transport via proton symport, no gene assigned.
- L-glutamate(1-) [extracellular space] + H+ [extracellular space] <=> L-glutamate(1-) [cytosol] + H+ [cytosol]. L-glutamate transport via proton symport, reversible, encoded by g.878.peg.141 or g.878.peg.1937.
- ATP [cytosol] + Glycyl-L-asparagine [extracellular space] + H2O [cytosol] => ADP [cytosol] + Glycyl-L-asparagine [cytosol] + H+ [cytosol] + phosphate [cytosol]. Glycyl-L-asparagine transport via ABC system, encoded by g.878.peg.3614 or (g.878.peg.1725 or g.878.peg.3314 or g.878.peg.3177 or g.878.peg.926 or g.878.peg.943) or g.878.peg.3766 or (g.878.peg.1880 or g.878.peg.3212 or g.878.peg.305).
- ATP [cytosol] + Glycyl-L-aspartate [extracellular space] + H2O [cytosol] => ADP [cytosol] + Glycyl-L-aspartate [cytosol] + H+ [cytosol] + phosphate [cytosol]. Glycyl-L-aspartate transport via ABC system, encoded by g.878.peg.3614 or (g.878.peg.1725 or g.878.peg.943 or g.878.peg.926 or g.878.peg.3177 or g.878.peg.3314) or g.878.peg.3766 or (g.878.peg.1880 or g.878.peg.3212 or g.878.peg.305).
- glycine betaine [extracellular space] + H+ [extracellular space] <=> glycine betaine [cytosol] + H+ [cytosol]. Glycine betaine transport via proton symport, reversible, encoded by g.878.peg.1871.
- ATP [cytosol] + Glycerol 3-phosphate [extracellular space] + H2O [cytosol] => ADP [cytosol] + Glycerol 3-phosphate [cytosol] + H+ [cytosol] + phosphate [cytosol]. sn-Glycerol 3-phosphate transport via ABC system (EC 3.6.3.20), encoded by g.878.peg.1800.
- ATP [cytosol] + Gly-Cys [extracellular space] + H2O [cytosol] => ADP [cytosol] + Gly-Cys [cytosol] + H+ [cytosol] + phosphate [cytosol]. Gly-Cys ABC transporter, encoded by g.878.peg.3614 or (g.878.peg.1725 or g.878.peg.926 or g.878.peg.3314 or g.878.peg.3177 or g.878.peg.943) or g.878.peg.3766 or (g.878.peg.1880 or g.878.peg.3212 or g.878.peg.305).
- Glycerol [cytosol] <=> Glycerol [extracellular space]. Glycerol Transport via Channel, encoded by g.878.peg.169.
- ATP [cytosol] + Glycyl-L-glutamine [extracellular space] + H2O [cytosol] => ADP [cytosol] + Glycyl-L-glutamine [cytosol] + H+ [cytosol] + phosphate [cytosol]. Glycyl-L-glutamine transport via ABC system, encoded by g.878.peg.3614 or (g.878.peg.1725 or g.878.peg.3314 or g.878.peg.3177 or g.878.peg.926 or g.878.peg.943) or g.878.peg.3766 or (g.878.peg.305 or g.878.peg.3212 or g.878.peg.1880).
- ATP [cytosol] + Glycyl-L-glutamate [extracellular space] + H2O [cytosol] => ADP [cytosol] + Glycyl-L-glutamate [cytosol] + H+ [cytosol] + phosphate [cytosol]. Glycyl-L-glutamate transport via ABC system, encoded by g.878.peg.3614 or (g.878.peg.943 or g.878.peg.3177 or g.878.peg.3314 or g.878.peg.926 or g.878.peg.1725) or g.878.peg.3766 or (g.878.peg.305 or g.878.peg.3212 or g.878.peg.1880).
- Glycylleucine [extracellular space] + H+ [extracellular space] => Glycylleucine [cytosol] + H+ [cytosol]. Transport of Glycylleucine by the Apical Pept1 Amino Acid Transporters, encoded by g.878.peg.3614 or (g.878.peg.1725 or g.878.peg.943 or g.878.peg.926 or g.878.peg.3177 or g.878.peg.3314) or g.878.peg.3766 or (g.878.peg.3212 or g.878.peg.1880 or g.878.peg.305).
- ATP [cytosol] + Glycyl-L-methionine [extracellular space] + H2O [cytosol] => ADP [cytosol] + Glycyl-L-methionine [cytosol] + H+ [cytosol] + phosphate [cytosol]. Glycyl-L-methionine transport via ABC system, encoded by g.878.peg.3614 or (g.878.peg.3177 or g.878.peg.3314 or g.878.peg.926 or g.878.peg.943 or g.878.peg.1725) or g.878.peg.3766 or (g.878.peg.3212 or g.878.peg.305 or g.878.peg.1880).
- ATP [cytosol] + Glycylphenylalanine [extracellular space] + H2O [cytosol] => ADP [cytosol] + Glycylphenylalanine [cytosol] + H+ [cytosol] + phosphate [cytosol]. Glycyl-L-phenylalanine transport via ABC system, encoded by g.878.peg.3614 or (g.878.peg.926 or g.878.peg.3177 or g.878.peg.3314 or g.878.peg.943 or g.878.peg.1725) or g.878.peg.3766 or (g.878.peg.3212 or g.878.peg.1880 or g.878.peg.305).
- ATP [cytosol] + Glycylproline [extracellular space] + H2O [cytosol] => ADP [cytosol] + Glycylproline [cytosol] + H+ [cytosol] + phosphate [cytosol]. Glycyl-L-proline transport via ABC system, encoded by g.878.peg.3614 or (g.878.peg.943 or g.878.peg.3314 or g.878.peg.3177 or g.878.peg.926 or g.878.peg.1725) or g.878.peg.3766 or (g.878.peg.305 or g.878.peg.3212 or g.878.peg.1880).
- ATP [cytosol] + Glycyl-L-tyrosine [extracellular space] + H2O [cytosol] => ADP [cytosol] + Glycyl-L-tyrosine [cytosol] + H+ [cytosol] + phosphate [cytosol]. Glycyl-L-tyrosine transport via ABC system, encoded by g.878.peg.3614 or (g.878.peg.926 or g.878.peg.3177 or g.878.peg.3314 or g.878.peg.943 or g.878.peg.1725) or g.878.peg.3766 or (g.878.peg.305 or g.878.peg.3212 or g.878.peg.1880).
- Glycine [extracellular space] + Sodium [extracellular space] <=> Glycine [cytosol] + Sodium [cytosol]. glycine reversible transport via sodium symport, encoded by g.878.peg.1956 or g.878.peg.2504.
- Reduced glutathione [extracellular space] => Reduced glutathione [cytosol]. glutathione transport, no gene assigned.
- Guanine [extracellular space] + H+ [extracellular space] => Guanine [cytosol] + H+ [cytosol]. guanine transport in via proton symport, no gene assigned.
- H2O [extracellular space] <=> H2O [cytosol]. H2O Transport via Diffusion, encoded by unknown gene.
- Hydrogen sulfide [extracellular space] <=> Hydrogen sulfide [cytosol]. h2s transport (diffusion), no gene assigned.
- ATP [cytosol] + H2O [cytosol] + Protoheme [extracellular space] => ADP [cytosol] + H+ [cytosol] + Protoheme [cytosol] + phosphate [cytosol]. Heme transport via ABC system (EC 3.6.3.41), encoded by unknown gene.
- H+ [extracellular space] + L-histidine [extracellular space] <=> H+ [cytosol] + L-histidine [cytosol]. L-histidine reversible transport via proton symport, no gene assigned.
- Hypoxanthine [extracellular space] <=> Hypoxanthine [cytosol]. Hypoxanthine Transport, encoded by g.878.peg.1645.
- ATP [cytosol] + H2O [cytosol] + L-isoleucine [extracellular space] => ADP [cytosol] + H+ [cytosol] + L-isoleucine [cytosol] + phosphate [cytosol]. L-isoleucine transport via ABC system, encoded by (g.878.peg.635 or g.878.peg.2898) or g.878.peg.227 or (g.878.peg.2174 or g.878.peg.695) or (g.878.peg.2588 or g.878.peg.269) or (g.878.peg.2244 or g.878.peg.74).
- H+ + Indolepyruvate <=> CO2 + indol-3-ylacetaldehyde in the cytosol. Indole-3-pyruvate decarboxylase (EC 4.1.1.43, 4.1.1.74), encoded by g.878.peg.1592.
- H+ [extracellular space] + myo-inositol [extracellular space] <=> H+ [cytosol] + myo-inositol [cytosol]. Transport of Inositol via Proton Symport, encoded by g.878.peg.2155.
- ATP [cytosol] + H2O [cytosol] + L-leucine [extracellular space] => ADP [cytosol] + H+ [cytosol] + L-leucine [cytosol] + phosphate [cytosol]. L-leucine transport via ABC system, encoded by (g.878.peg.2898 or g.878.peg.635) or g.878.peg.227 or (g.878.peg.2174 or g.878.peg.695) or (g.878.peg.2588 or g.878.peg.269) or (g.878.peg.74 or g.878.peg.2244).
- H+ [extracellular space] + (S)-lactate [extracellular space] <=> H+ [cytosol] + (S)-lactate [cytosol]. L-Lactate Reversible Transport via Proton Symport, encoded by g.878.peg.403 or g.878.peg.1633 or g.878.peg.928.
- ATP [cytosol] + H2O [cytosol] + Maltohexaose [extracellular space] => ADP [cytosol] + H+ [cytosol] + Maltohexaose [cytosol] + phosphate [cytosol]. maltohexaose transport via ABC system, encoded by g.878.peg.2707.
- ATP [cytosol] + H2O [cytosol] + maltotriose [extracellular space] => ADP [cytosol] + H+ [cytosol] + maltotriose [cytosol] + phosphate [cytosol]. Maltotriose transport via ABC system (EC 3.6.3), encoded by unknown genes and g.878.peg.2707 and unknown gene.
- ATP [cytosol] + H2O [cytosol] + Maltose [extracellular space] => ADP [cytosol] + H+ [cytosol] + Maltose [cytosol] + phosphate [cytosol]. maltose transport via ABC system (EC 3.6.3.19), encoded by g.878.peg.2707.
- H+ [extracellular space] + D-Mannose [extracellular space] <=> H+ [cytosol] + D-Mannose [cytosol]. D-mannose transport in via proton symport reversible, encoded by g.878.peg.26.
- ATP [cytosol] + H2O [cytosol] + L-methionyl-L-alanine [extracellular space] => ADP [cytosol] + H+ [cytosol] + L-methionyl-L-alanine [cytosol] + phosphate [cytosol]. L-methionyl-L-alanine transport via ABC system, encoded by g.878.peg.3614 or (g.878.peg.926 or g.878.peg.3314 or g.878.peg.3177 or g.878.peg.943 or g.878.peg.1725) or g.878.peg.3766 or (g.878.peg.305 or g.878.peg.3212 or g.878.peg.1880).
- ATP [cytosol] + H2O [cytosol] + D-Methionine [extracellular space] => ADP [cytosol] + H+ [cytosol] + D-Methionine [cytosol] + phosphate [cytosol]. D-methionine transport via ABC system, encoded by g.878.peg.754 and g.878.peg.148 and unknown gene.
- ATP [cytosol] + H2O [cytosol] + L-Methionine Sulfoxide [extracellular space] => ADP [cytosol] + H+ [cytosol] + L-Methionine Sulfoxide [cytosol] + phosphate [cytosol]. L-methionine S-oxide transport via ABC system, encoded by g.878.peg.754 and g.878.peg.148 and unknown gene.
- L-Methionine Sulfoxide + Reduced thioredoxin <=> H2O + L-methionine + Oxidized thioredoxin in the cytosol. L-methionine-S-oxide reductase, reversible, encoded by g.878.peg.944.
- H+ [extracellular space] + L-methionine [extracellular space] <=> H+ [cytosol] + L-methionine [cytosol]. L-methionine reversible transport via proton symport, no gene assigned.
- ATP [cytosol] + H2O [cytosol] + L-methionine-R-sulfoxide [extracellular space] => ADP [cytosol] + H+ [cytosol] + L-methionine-R-sulfoxide [cytosol] + phosphate [cytosol]. L-methionine R-oxide transport via ABC system, encoded by unknown gene and g.878.peg.754 and g.878.peg.148.
- ATP [cytosol] + H2O [cytosol] + L-methionine [extracellular space] => ADP [cytosol] + H+ [cytosol] + L-methionine [cytosol] + phosphate [cytosol]. L-methionine transport via ABC system, encoded by g.878.peg.754 and g.878.peg.148 and unknown gene.
- ATP [cytosol] + H2O [cytosol] + Mn2+ [extracellular space] => ADP [cytosol] + H+ [cytosol] + Mn2+ [cytosol] + phosphate [cytosol]. manganese transport via ABC system (EC 3.6.3.35), encoded by g.878.peg.3011 and g.878.peg.3069 and g.878.peg.3100 and unknown gene.
- H+ [extracellular space] + Mn2+ [extracellular space] => H+ [cytosol] + Mn2+ [cytosol]. manganese transport in via proton symport, encoded by g.878.peg.3901 or g.878.peg.1155.
- Menaquinone 7 [cytosol] => Menaquinone 7 [extracellular space]. Menaquinone 7 secretion, no gene assigned.
- Menaquinone 8 [cytosol] => Menaquinone 8 [extracellular space]. Menaquinone 8 secretion, no gene assigned.
- H+ [cytosol] + Nicotinate [cytosol] <=> H+ [extracellular space] + Nicotinate [extracellular space]. Nicotinic acid transport by proton symport reversible, no gene assigned.
- H+ [extracellular space] + Sodium [cytosol] <=> H+ [cytosol] + Sodium [extracellular space]. Sodium Proton Antiporter (H:Na Is 1:1), encoded by g.878.peg.620 or g.878.peg.1091 or g.878.peg.3336 or (g.878.peg.3336 and g.878.peg.3024).
- Ammonium [extracellular space] <=> Ammonium [cytosol]. Transport of Ammonium ion, encoded by g.878.peg.2119.
- O2 [extracellular space] <=> O2 [cytosol]. O2 Transport (Diffusion), encoded by unknown gene.
- H+ [extracellular space] + octadecanoate (n-C18:0) [extracellular space] => H+ [cytosol] + octadecanoate (n-C18:0) [cytosol]. Octadecanoate transport via proton symport, encoded by unknown gene.
- H+ [extracellular space] + L-phenylalanine [extracellular space] <=> H+ [cytosol] + L-phenylalanine [cytosol]. L-phenylalanine reversible transport via proton symport, no gene assigned.
- ATP [cytosol] + H2O [cytosol] + phosphate [extracellular space] => ADP [cytosol] + H+ [cytosol] + 2 phosphate [cytosol]. phosphate transport via ABC system (EC 3.6.3.27), encoded by g.878.peg.1896 and g.878.peg.1615 and g.878.peg.1016 and g.878.peg.1741.
- H+ [extracellular space] + phosphate [extracellular space] <=> H+ [cytosol] + phosphate [cytosol]. Transport of Orthophosphate, encoded by g.878.peg.1823 or g.878.peg.1423 or g.878.peg.899.
- H+ [cytosol] + Diphosphate [cytosol] => H+ [extracellular space] + Diphosphate [extracellular space]. Diphosphate export via proton symport, encoded by g.878.peg.1423 or g.878.peg.1823 or g.878.peg.899.
- L-proline [extracellular space] <=> L-proline [cytosol]. Transport of Proline via Pat4, encoded by g.878.peg.1602 or g.878.peg.3626 or g.878.peg.1231 or g.878.peg.2865 or g.878.peg.2554.
- H+ [extracellular space] + L-proline [extracellular space] => H+ [cytosol] + L-proline [cytosol]. L proline transport in via proton symport, encoded by g.878.peg.1231 or g.878.peg.3626 or g.878.peg.1602 or g.878.peg.2554 or g.878.peg.2865.
- Sodium [extracellular space] + L-proline [extracellular space] => Sodium [cytosol] + L-proline [cytosol]. Na+/Proline-L Symporter, encoded by g.878.peg.3903.
- ATP [cytosol] + H2O [cytosol] + Putrescine [extracellular space] => ADP [cytosol] + H+ [cytosol] + phosphate [cytosol] + Putrescine [cytosol]. Putrescine-ABC transport (EC 3.6.3.31), encoded by unknown genes and g.878.peg.1887 and g.878.peg.1614 and unknown genes.
- ATP [cytosol] + H2O [cytosol] + Pyridoxamine [extracellular space] => ADP [cytosol] + H+ [cytosol] + phosphate [cytosol] + Pyridoxamine [cytosol]. Pyridoxamine transport via ECF transporter, no gene assigned.
- ATP [cytosol] + H2O [cytosol] + Pyridoxine [extracellular space] => ADP [cytosol] + H+ [cytosol] + phosphate [cytosol] + Pyridoxine [cytosol]. Pyridoxine transport via ECF transporter, no gene assigned.
- ATP [cytosol] + H2O [cytosol] + Pyridoxal [extracellular space] => ADP [cytosol] + H+ [cytosol] + phosphate [cytosol] + Pyridoxal [cytosol]. Pyridoxal transport via ECF transporter, no gene assigned.
- H+ [extracellular space] + L-serine [extracellular space] <=> H+ [cytosol] + L-serine [cytosol]. L-serine reversible transport via proton symport, no gene assigned.
- ATP [cytosol] + H2O [cytosol] + Siroheme [extracellular space] => ADP [cytosol] + H+ [cytosol] + phosphate [cytosol] + Siroheme [cytosol]. Siroheme transport via ABC system, no gene assigned.
- H+ [extracellular space] + sulfate [extracellular space] <=> H+ [cytosol] + sulfate [cytosol]. sulfate transport in via proton symport, encoded by g.878.peg.1108 or g.878.peg.374 or g.878.peg.1946 or g.878.peg.743.
- ATP [cytosol] + H2O [cytosol] + Spermidine [extracellular space] => ADP [cytosol] + H+ [cytosol] + phosphate [cytosol] + Spermidine [cytosol]. spermidine transport via ABC system (EC 3.6.3.31), encoded by unknown genes and g.878.peg.1887 and g.878.peg.1614 and unknown genes.
- H+ [extracellular space] + Succinate [extracellular space] <=> H+ [cytosol] + Succinate [cytosol]. succinate transport via proton symport, encoded by g.878.peg.3107 or g.878.peg.1900 or g.878.peg.3801.
- ATP [cytosol] + H2O [cytosol] + Thiamin [extracellular space] => ADP [cytosol] + H+ [cytosol] + phosphate [cytosol] + Thiamin [cytosol]. thiamine transport via ABC system, encoded by unknown gene and g.878.peg.1001 and g.878.peg.1420.
- H+ [cytosol] + Thiamin [extracellular space] <=> H+ [extracellular space] + Thiamin [cytosol]. Thiamine Transport in via Proton Antiport, encoded by g.878.peg.1541.
- H+ [extracellular space] + L-threonine [extracellular space] <=> H+ [cytosol] + L-threonine [cytosol]. L-threonine reversible transport via proton symport, no gene assigned.
- H+ [extracellular space] + L-tryptophan [extracellular space] <=> H+ [cytosol] + L-tryptophan [cytosol]. L-tryptophan reversible transport via proton symport, encoded by unknown gene.
- H+ [cytosol] + tryptaminium [cytosol] => H+ [extracellular space] + tryptaminium [extracellular space]. Tryptamine transport out via proton symport, no gene assigned.
- H+ [extracellular space] + tyraminium [extracellular space] <=> H+ [cytosol] + tyraminium [cytosol]. Tyramine transport in via proton symport reversible, no gene assigned.
- H+ [extracellular space] + L-tyrosine [extracellular space] <=> H+ [cytosol] + L-tyrosine [cytosol]. L-tyrosine reversible transport via proton symport, no gene assigned.
- H+ [extracellular space] + uracil [extracellular space] => H+ [cytosol] + uracil [cytosol]. uracil transport in via proton symport, encoded by g.878.peg.1541.
- ATP [cytosol] + H2O [cytosol] + L-valine [extracellular space] => ADP [cytosol] + H+ [cytosol] + phosphate [cytosol] + L-valine [cytosol]. L-valine transport via ABC system, encoded by (g.878.peg.635 or g.878.peg.2898) or g.878.peg.227 or (g.878.peg.695 or g.878.peg.2174) or (g.878.peg.269 or g.878.peg.2588) or (g.878.peg.74 or g.878.peg.2244).
- H+ [extracellular space] + L-valine [extracellular space] <=> H+ [cytosol] + L-valine [cytosol]. L-valine reversible transport via proton symport, no gene assigned.
- H+ [extracellular space] + Xanthine [extracellular space] => H+ [cytosol] + Xanthine [cytosol]. xanthine transport in via proton symport, encoded by g.878.peg.2879 or g.878.peg.967.
- L-glutamate(1-) [extracellular space] + Sodium [extracellular space] => L-glutamate(1-) [cytosol] + Sodium [cytosol]. Major Facilitator (Mfs) Tcdb:2.A.18.6.3, encoded by g.878.peg.141 or g.878.peg.1937.
- Chloride [extracellular space] <=> Chloride [cytosol]. Major Facilitator(MFS) TCDB:2.A.1.14.6, encoded by unknown gene.
- Cadmium [cytosol] + H+ [extracellular space] + potassium [extracellular space] <=> Cadmium [extracellular space] + H+ [cytosol] + potassium [cytosol]. cadmium transport out via antiport, reversible, encoded by g.878.peg.3567.
- potassium [extracellular space] <=> potassium [cytosol]. potassium transport via uniport reversible (facilitated diffusion), encoded by g.878.peg.1415.
- H+ [extracellular space] + potassium [cytosol] => H+ [cytosol] + potassium [extracellular space]. potassium proton antiporter irreversible, encoded by g.878.peg.278 or g.878.peg.1651 or (g.878.peg.2341 or g.878.peg.2974 or g.878.peg.369 or g.878.peg.1778).
- H+ [extracellular space] + potassium [extracellular space] + Zinc [cytosol] <=> H+ [cytosol] + potassium [cytosol] + Zinc [extracellular space]. Zinc transport out via antiport, encoded by g.878.peg.3567.
- ATP [cytosol] + H2O [cytosol] + Zinc [extracellular space] => ADP [cytosol] + H+ [cytosol] + phosphate [cytosol] + Zinc [cytosol]. zinc transport via ABC system (EC 3.6.3.5), encoded by (g.878.peg.830 or g.878.peg.1906) and (g.878.peg.1112 or g.878.peg.50) and (g.878.peg.638 or g.878.peg.1509).
- H+ [extracellular space] + L-lysinium(1+) [extracellular space] <=> H+ [cytosol] + L-lysinium(1+) [cytosol]. L-lysine reversible transport via proton symport, encoded by g.878.peg.1552.
- H+ [extracellular space] + L-lysinium(1+) [cytosol] => H+ [cytosol] + L-lysinium(1+) [extracellular space]. L-lysine transport out via proton antiport (cytoplasm to extracellular), encoded by g.878.peg.1604.
- ATP [cytosol] + H2O [cytosol] + magnesium [extracellular space] => ADP [cytosol] + H+ [cytosol] + magnesium [cytosol] + phosphate [cytosol]. magnesium transport via ABC system (EC 3.6.3.2), encoded by unknown gene.
- magnesium [cytosol] <=> magnesium [extracellular space]. magnesium transport in/out via permease (no H+), encoded by g.878.peg.1770.
- propionate [cytosol] => propionate [extracellular space]. propionate transporter, irreversible, no gene assigned.
- H+ [extracellular space] + propionate [extracellular space] => H+ [cytosol] + propionate [cytosol]. propionate transport in via proton symport irreversible, no gene assigned.
- ATP [cytosol] + H2O [cytosol] + D-ribose [cytosol] => ADP [cytosol] + H+ [cytosol] + phosphate [cytosol] + D-ribose [extracellular space]. D-ribose transport out via ABC system, encoded by unknown genes and (g.878.peg.2470 or g.878.peg.3736 or g.878.peg.3121 or g.878.peg.2142) and g.878.peg.2896.
- ATP [cytosol] + H2O [cytosol] + D-ribose [extracellular space] => ADP [cytosol] + H+ [cytosol] + phosphate [cytosol] + D-ribose [cytosol]. D-ribose transport via ABC system (EC 3.6.3.17), encoded by g.878.peg.2896 and unknown gene and (g.878.peg.3736 or g.878.peg.2470 or g.878.peg.2142 or g.878.peg.3121) and unknown gene.